# Phosphatidylcholine Biosynthesis PC(18:4(6Z,9Z,12Z,15Z)/22:5(7Z,10Z,13Z,16Z,19Z)) (SMP0014559, PW015430)

Organism: Homo sapiens
Category: Metabolite Pathway / Metabolic

## Description
Phosphatidylcholines (PC) are a class of phospholipids that incorporate a phosphocholine headgroup into a diacylglycerol backbone. They are the most abundant phospholipid in eukaryotic cell membranes and has both structural and signalling roles. In eukaryotes, there exist two phosphatidylcholine biosynthesis pathways: the Kennedy pathway and the methylation pathway. The Kennedy pathway begins with the direct phosphorylation of free choline into phosphocholine followed by conversion into CDP-choline and subsequently phosphatidylcholine. It is the major synthesis route in animals. The methylation pathway involves the 3 successive methylations of phosphatidylethanolamine to form phosphatidylcholine. The first reaction of the Kennedy pathway involves the cytosol-localized enzyme choline/ethanolamine kinase catalyzing the conversion of choline into phosphocholine. Second, choline-phosphate cytidylyltransferase, localized to the endoplasmic reticulum membrane, catalyzes the conversion of phosphocholine to CDP-choline. Last, choline/ethanolaminephosphotransferase catalyzes phosphatidylcholine biosynthesis from CDP-choline. It requires either magnesium or manganese ions as cofactors. A parallel Kennedy pathway forms phosphatidylethanolamine from ethanolamine - the only difference being a different enzyme, ethanolamine-phosphate cytidylyltransferase, catalyzing the second step. Phosphatidylethanolamine is also synthesized from phosphatidylserine in the mitochondrial membrane by phosphatidylserine decarboxylase. Phosphatidylethanolamine funnels into the methylation pathway in which phosphatidylethanolamine N-methyltransferase (PEMT) then catalyzes three sequential N-methylation steps to convert phosphatidylethanolamine to phosphatidylcholine. PEMT uses S-adenosyl-L-methionine as a methyl donor.

## Reactions and transport
1. Ethanolamine + Adenosine triphosphate => Adenosine diphosphate + Hydrogen Ion + O-Phosphoethanolamine; enzyme: Choline kinase alpha (CHKA); EC 2.7.1.82
2. Cytidine triphosphate + O-Phosphoethanolamine => CDP-Ethanolamine + Pyrophosphate; enzyme: Ethanolamine-phosphate cytidylyltransferase (PCYT2); EC 2.7.7.14
3. CDP-Ethanolamine + DG(18:4(6Z,9Z,12Z,15Z)/22:5(7Z,10Z,13Z,16Z,19Z)/0:0) => Cytidine monophosphate + PE(18:4(6Z,9Z,12Z,15Z)/22:5(7Z,10Z,13Z,16Z,19Z)); enzyme: Choline/ethanolaminephosphotransferase 1 (CEPT1)
4. PE(18:4(6Z,9Z,12Z,15Z)/22:5(7Z,10Z,13Z,16Z,19Z)) + S-Adenosylmethionine => S-Adenosylhomocysteine + PE-NMe(18:4(6Z,9Z,12Z,15Z)/22:5(7Z,10Z,13Z,16Z,19Z)); enzyme: Phosphatidylethanolamine N-methyltransferase (PEMT)
5. PE-NMe(18:4(6Z,9Z,12Z,15Z)/22:5(7Z,10Z,13Z,16Z,19Z)) + S-Adenosylmethionine => S-Adenosylhomocysteine + PE-NMe2(18:4(6Z,9Z,12Z,15Z)/22:5(7Z,10Z,13Z,16Z,19Z)); enzyme: Phosphatidylethanolamine N-methyltransferase (PEMT); EC 2.1.1.71
6. S-Adenosylmethionine + PE-NMe2(18:4(6Z,9Z,12Z,15Z)/22:5(7Z,10Z,13Z,16Z,19Z)) => S-Adenosylhomocysteine + PC(18:4(6Z,9Z,12Z,15Z)/22:5(7Z,10Z,13Z,16Z,19Z)); enzyme: Phosphatidylethanolamine N-methyltransferase (PEMT); EC 2.1.1.71
7. Choline + Adenosine triphosphate => Adenosine diphosphate + Phosphorylcholine; enzyme: Choline kinase alpha (CHKA)
8. Cytidine triphosphate + Phosphorylcholine => CDP-Choline + Pyrophosphate; enzyme: Choline-phosphate cytidylyltransferase A (PCYT1A); EC 2.7.7.15
9. CDP-Choline + DG(18:4(6Z,9Z,12Z,15Z)/22:5(7Z,10Z,13Z,16Z,19Z)/0:0) => Cytidine monophosphate + PC(18:4(6Z,9Z,12Z,15Z)/22:5(7Z,10Z,13Z,16Z,19Z)) + Hydrogen Ion; enzyme: Choline/ethanolaminephosphotransferase 1 (CEPT1)
10. PS(18:4(6Z,9Z,12Z,15Z)/22:5(7Z,10Z,13Z,16Z,19Z)) => PE(18:4(6Z,9Z,12Z,15Z)/22:5(7Z,10Z,13Z,16Z,19Z)) + Carbon dioxide; enzyme: Phosphatidylserine decarboxylase proenzyme (PISD)

## Proteins
Phosphatidylethanolamine N-methyltransferase (PEMT, Q9UBM1); Phosphatidylserine decarboxylase proenzyme (PISD, Q9UG56); Ethanolamine-phosphate cytidylyltransferase (PCYT2, Q99447); Choline/ethanolaminephosphotransferase 1 (CEPT1, Q9Y6K0); Choline kinase alpha (CHKA, P35790); Choline-phosphate cytidylyltransferase A (PCYT1A, P49585)

## Metabolites
Adenosine diphosphate; Adenosine triphosphate; CDP-Choline; CDP-Ethanolamine; Carbon dioxide; Choline; Cytidine monophosphate; Cytidine triphosphate; DG(18:4(6Z,9Z,12Z,15Z)/22:5(7Z,10Z,13Z,16Z,19Z)/0:0); Ethanolamine; Hydrogen Ion; O-Phosphoethanolamine; PC(18:4(6Z,9Z,12Z,15Z)/22:5(7Z,10Z,13Z,16Z,19Z)); PE(18:4(6Z,9Z,12Z,15Z)/22:5(7Z,10Z,13Z,16Z,19Z)); PE-NMe(18:4(6Z,9Z,12Z,15Z)/22:5(7Z,10Z,13Z,16Z,19Z)); PE-NMe2(18:4(6Z,9Z,12Z,15Z)/22:5(7Z,10Z,13Z,16Z,19Z)); PS(18:4(6Z,9Z,12Z,15Z)/22:5(7Z,10Z,13Z,16Z,19Z)); Phosphorylcholine; Pyrophosphate; S-Adenosylhomocysteine; S-Adenosylmethionine

## References
PMID 19915674, PMID 22791820, PMID 10893425, PMID 24387990, PMID 24387991, PMID 7918629, PMID 9083101, PMID 14702039